Lactobacillus plantarum 90sk (Tjmoutinho/Lactobacillus): Citrate cycle (TCA cycle)
Organism: Lactiplantibacillus plantarum
3 reactions and 2 genes.
The model file names no subsystems; reactions are grouped by the subsystem or pathway that their identifiers have in BiGG, VMH, KEGG or MetaCyc, so a group may be only a fragment of its pathway.

1. (S)-malate hydro-lyase (fumarate-forming) (rxn00799_c), EC 4.2.1.2
   L-Malate <-> H2O + Fumarate  (cytosol)
   Genes: 1590__SBML_DOTKSBML_DOT__peg_._849

2. 3-Carboxy-1-hydroxypropyl-ThPP:lipoamde (rxn02376_c), EC 1.2.4.2
   Lipoamide + 3-Carboxy-1-hydroxypropyl-ThPP <-> TPP + S-Succinyldihydrolipoamide  (cytosol)
   Genes: 1590__SBML_DOTKSBML_DOT__peg_._2732

3. 2-Oxoglutarate:Thiamin diphosphate 2-oxidoreductase(decarboxylating (rxn00441_c), EC 1.2.4.2
   2-Oxoglutarate + TPP + H+ -> CO2 + 3-Carboxy-1-hydroxypropyl-ThPP  (cytosol)
   Genes: 1590__SBML_DOTKSBML_DOT__peg_._2732

Genes: 1590__SBML_DOTKSBML_DOT__peg_._2732, 1590__SBML_DOTKSBML_DOT__peg_._849